Cardiolipin Biosynthesis CL(10:0/10:0/i-13:0/18:2(9Z,11Z)) (SMP0597473)

Organism: Rattus norvegicus
Category: Metabolite Pathway / Metabolic
Propagated by homology from SMP0175702

Summary:
Cardiolipin (CL) is an important component of the inner mitochondrial membrane where it constitutes about 20% of the total lipid composition. It is essential for the optimal function of numerous enzymes that are involved in mitochondrial energy metabolism (Wikipedia). Cardiolipin biosynthesis occurs mainly in the mitochondria, but there also exists an alternative synthesis route for CDP-diacylglycerol that takes place in the endoplasmic reticulum. This second route may supplement this pathway. All membrane-localized enzymes are coloured dark green in the image. First, dihydroxyacetone phosphate (or glycerone phosphate) from glycolysis is used by the cytosolic enzyme glycerol-3-phosphate dehydrogenase [NAD(+)] to synthesize sn-glycerol 3-phosphate. Second, the mitochondrial outer membrane enzyme glycerol-3-phosphate acyltransferase esterifies an acyl-group to the sn-1 position of sn-glycerol 3-phosphate to form 1-acyl-sn-glycerol 3-phosphate (lysophosphatidic acid or LPA). Third, the enzyme 1-acyl-sn-glycerol-3-phosphate acyltransferase converts LPA into phosphatidic acid (PA or 1,2-diacyl-sn-glycerol 3-phosphate) by esterifying an acyl-group to the sn-2 position of the glycerol backbone. PA is then transferred to the inner mitochondrial membrane to continue cardiolipin synthesis. Fourth, magnesium-dependent phosphatidate cytidylyltransferase catalyzes the conversion of PA into CDP-diacylglycerol. Fifth, CDP-diacylglycerol--glycerol-3-phosphate 3-phosphatidyltransferase synthesizes phosphatidylglycerophosphate (PGP). Sixth, phosphatidylglycerophosphatase and protein-tyrosine phosphatase dephosphorylates PGP to form phosphatidylglycerol (PG). Last, cardiolipin synthase catalyzes the synthesis of cardiolipin by transferring a phosphatidyl group from a second CDP-diacylglycerol to PG. It requires a divalent metal cation cofactor.

References:
PMID 15057822, PMID 22673903, PMID 15489334, PMID 15632090